Transport in an organism or community that the file does not name (part 1 of 2)
Subsystem of SRR9275141.asm1 (Gibbons-Lab/2021_microbiome_course_data), a genome-scale metabolic model of an organism or community that the file does not name. It holds 164 reactions and 107 genes.
The model file names no subsystems; reactions are grouped by the subsystem or pathway that their identifiers have in BiGG, VMH, KEGG or MetaCyc, so a group may be only a fragment of its pathway.

1. 2 Phosphoglycolate transport inout via proton symport
   2-Phosphoglycolate [extracellular space] + H+ [extracellular space] <-> 2-Phosphoglycolate [cytosol] + H+ [cytosol]
   MetaNetX MNXR94822

2. 3 methylbutanoic acid transport H symport
   3 methylbutanoic acid [cytosol] + H+ [cytosol] <-> 3 methylbutanoic acid [extracellular space] + H+ [extracellular space]

3. MNXR68734
   4-Hydroxy-benzyl alcohol [extracellular space] <-> 4-Hydroxy-benzyl alcohol [cytosol]

4. Trans-4-Hydroxy-L-proline transport (transport mechanism unknown - evidence from biolog data)
   Trans 4 Hydroxy L proline [extracellular space] <-> Trans 4 Hydroxy L proline [cytosol]

5. Acetoacetate transport (transport mechanism unknown - evidence from biolog data)
   Acetoacetate [extracellular space] <-> Acetoacetate [cytosol]

6. N-Acetyl-D-glucosamine transport via PEP:Pyr PTS
   N-Acetyl-D-glucosamine [extracellular space] + Phosphoenolpyruvate [cytosol] -> N-Acetyl-D-glucosamine 6-phosphate [cytosol] + Pyruvate [cytosol]
   Genes: k141_14_139 or k141_45_49 or (k141_14_139 and k141_45_49)
   MetaNetX MNXR95253

7. Galactose transport via PTS
   D-Galactose [extracellular space] + Phosphoenolpyruvate [cytosol] <-> D-Galactose 6-phosphate [cytosol] + Pyruvate [cytosol]
   Genes: k141_45_49

8. L-alanine transport via ABC system
   L-Alanine [extracellular space] + ATP [cytosol] + H2O [cytosol] -> ADP [cytosol] + L-Alanine [cytosol] + H+ [cytosol] + Phosphate [cytosol]
   Genes: k141_15_52 or k141_27_24 or k141_55_3 or k141_59_16 or (k141_14_45 and k141_14_46 and k141_14_47 and k141_14_48)
   MetaNetX MNXR95703

9. ARBT6Pt
   Arbutin 6-phosphate [extracellular space] <-> Arbutin 6-phosphate [cytosol]

10. Arbutin transport via PEPPyr PTS
   Arbutin [extracellular space] + Phosphoenolpyruvate [cytosol] -> Arbutin 6-phosphate [cytosol] + Pyruvate [cytosol]
   Genes: k141_45_49 or (k141_14_139 and k141_45_49)
   Rhea 34943, 34944; MetaNetX MNXR95932

11. L-arabinose transport via ABC system, EC 3.6.3.17
   L-Arabinose [extracellular space] + ATP [cytosol] + H2O [cytosol] -> ADP [cytosol] + L-Arabinose [cytosol] + H+ [cytosol] + Phosphate [cytosol]
   Genes: k141_5_14 or (k141_26_119 and k141_42_186 and k141_6_6)
   MetaNetX MNXR95935

12. L-arabinose transport via proton symport
   L-Arabinose [extracellular space] + H+ [extracellular space] -> L-Arabinose [cytosol] + H+ [cytosol]
   Genes: k141_26_120 or k141_5_15
   MetaNetX MNXR95936

13. L-ascorbate transport via PEP:Pyr PTS
   L-Ascorbate [extracellular space] + Phosphoenolpyruvate [cytosol] -> L-ascorbate-6-phosphate [cytosol] + Pyruvate [cytosol]
   Genes: k141_45_49

14. Arsenite transport via diffusion (extracellular to cytoplasm)
   Arsenite [cytosol] <-> Arsenite [extracellular space]

15. L-aspartate transport via ABC system, EC 3.6.3.21
   L-Aspartate [extracellular space] + ATP [cytosol] + H2O [cytosol] -> ADP [cytosol] + L-Aspartate [cytosol] + H+ [cytosol] + Phosphate [cytosol]
   Genes: k141_15_52 or k141_27_24 or k141_55_3 or k141_59_16 or (k141_15_52 and k141_59_16)
   Rhea 29039, 29040; MetaNetX MNXR96103

16. Beta Alanine transport in via proton symport
   Beta-Alanine [extracellular space] + H+ [extracellular space] -> Beta-Alanine [cytosol] + H+ [cytosol]
   Genes: k141_38_39
   Rhea 29459, 29460; MetaNetX MNXR96212

17. Biotin ABC transporter
   ATP [cytosol] + Biotin [extracellular space] + H2O [cytosol] -> ADP [cytosol] + Biotin [cytosol] + H+ [cytosol] + Phosphate [cytosol]
   Genes: k141_19_2

18. Calcium efflux  via ABC system, EC 3.6.3.8
   ATP [cytosol] + Calcium [cytosol] + H2O [cytosol] -> ADP [cytosol] + Calcium [extracellular space] + H+ [cytosol] + Phosphate [cytosol]
   Genes: k141_17_18
   Rhea 18105, 18106; MetaNetX MNXR96435

19. Cadmium transport out via ABC system, EC 3.6.3.3, 3.6.3.46
   ATP [cytosol] + Cadmium [cytosol] + H2O [cytosol] -> ADP [cytosol] + Cadmium [extracellular space] + H+ [cytosol] + Phosphate [cytosol]
   Genes: k141_60_77
   Rhea 12132, 12133; MetaNetX MNXR96495

20. Cellobiose transport via ATP transporter
   ATP [cytosol] + Cellobiose [extracellular space] + H2O [cytosol] -> ADP [cytosol] + Cellobiose [cytosol] + H+ [cytosol] + Phosphate [cytosol]
   Genes: k141_26_60 and k141_27_34 and k141_36_23
   MetaNetX MNXR96587

21. Choline transport via ABC system
   ATP [cytosol] + Choline [extracellular space] + H2O [cytosol] -> ADP [cytosol] + Choline [cytosol] + H+ [cytosol] + Phosphate [cytosol]
   Genes: k141_14_94 or (k141_36_116 and k141_38_57 and k141_8_70)
   Rhea 38715, 38716; MetaNetX MNXR96691

22. Choline sulfate transport in via ABC system
   ATP [cytosol] + Choline sulfate [extracellular space] + H2O [cytosol] -> ADP [cytosol] + Choline sulfate [cytosol] + H+ [cytosol] + Phosphate [cytosol]
   Genes: k141_14_94
   MetaNetX MNXR96706

23. COAt
   Coenzyme A [extracellular space] <-> Coenzyme A [cytosol]
   MetaNetX MNXR96815

24. L-carnitine transport via ABC system
   ATP [cytosol] + L-Carnitine [extracellular space] + H2O [cytosol] -> ADP [cytosol] + L-Carnitine [cytosol] + H+ [cytosol] + Phosphate [cytosol]
   Genes: k141_14_94
   Rhea 38719, 38720; MetaNetX MNXR96905

25. L-cysteine transport via ABC system, EC 3.6.3.21
   ATP [cytosol] + L-Cysteine [extracellular space] + H2O [cytosol] -> ADP [cytosol] + L-Cysteine [cytosol] + H+ [cytosol] + Phosphate [cytosol]
   Genes: k141_15_52 or k141_27_24 or k141_55_3 or k141_59_16 or (k141_15_50 and k141_15_52)
   Rhea 29783, 29784; MetaNetX MNXR97025

26. D-alanine transport via proton symport
   D-Alanine [extracellular space] + H+ [extracellular space] -> D-Alanine [cytosol] + H+ [cytosol]
   Genes: k141_12_36 or k141_12_40
   Rhea 28903, 28904; MetaNetX MNXR97135

27. Dextrin transport in via proton symport
   Dextrin [extracellular space] + H+ [extracellular space] -> Dextrin [cytosol] + H+ [cytosol]
   MetaNetX MNXR97260

28. Dipeptide transport via ABC system  ala asp
   Ala L asp L [extracellular space] + ATP [cytosol] + H2O [cytosol] -> ADP [cytosol] + Ala L asp L [cytosol] + H+ [cytosol] + Phosphate [cytosol]
   Genes: k141_26_100 and k141_26_62 and k141_26_63
   Rhea 37263, 37264; MetaNetX MNXR97467

29. Dipeptide transport via ABC system  gly glu
   ATP [cytosol] + Gly glu L [extracellular space] + H2O [cytosol] -> ADP [cytosol] + Gly glu L [cytosol] + H+ [cytosol] + Phosphate [cytosol]
   Genes: k141_26_100 and k141_26_62 and k141_26_63
   MetaNetX MNXR97468

30. Dipeptide transport via ABC system  met ala
   ATP [cytosol] + H2O [cytosol] + Met L ala L C8H16N2O3S [extracellular space] -> ADP [cytosol] + H+ [cytosol] + Met L ala L C8H16N2O3S [cytosol] + Phosphate [cytosol]
   Genes: k141_26_100 and k141_26_62 and k141_26_63
   MetaNetX MNXR97470

31. Dipeptide transport via ABC system  gly asp
   ATP [cytosol] + Gly asp L [extracellular space] + H2O [cytosol] -> ADP [cytosol] + Gly asp L [cytosol] + H+ [cytosol] + Phosphate [cytosol]
   Genes: k141_26_100 and k141_26_62 and k141_26_63
   MetaNetX MNXR142734

32. Dipeptide transport via ABC system  gly pro L
   ATP [cytosol] + Gly pro L C7H12N2O3 [extracellular space] + H2O [cytosol] -> ADP [cytosol] + Gly pro L C7H12N2O3 [cytosol] + H+ [cytosol] + Phosphate [cytosol]
   Genes: k141_26_100 and k141_26_62 and k141_26_63
   MetaNetX MNXR97472

33. Dipeptide transport via ABC system  cgly
   ATP [cytosol] + Cys Gly [extracellular space] + H2O [cytosol] -> ADP [cytosol] + Cys Gly [cytosol] + H+ [cytosol] + Phosphate [cytosol]
   Genes: k141_26_100 and k141_26_62 and k141_26_63
   MetaNetX MNXR96656

34. Dipeptide transport via ABC system  ala glu
   Ala L glu L [extracellular space] + ATP [cytosol] + H2O [cytosol] -> ADP [cytosol] + Ala L glu L [cytosol] + H+ [cytosol] + Phosphate [cytosol]
   Genes: k141_26_100 and k141_26_62 and k141_26_63
   MetaNetX MNXR97474

35. Dipeptide transport via ABC system  gly asn
   ATP [cytosol] + Gly asn L [extracellular space] + H2O [cytosol] -> ADP [cytosol] + Gly asn L [cytosol] + H+ [cytosol] + Phosphate [cytosol]
   Genes: k141_26_100 and k141_26_62 and k141_26_63
   MetaNetX MNXR97479

36. 5-Deoxy-D-ribose transport by diffusion
   5'-deoxyribose [cytosol] -> 5'-deoxyribose [extracellular space]

37. D-serine transport via proton symport
   H+ [extracellular space] + D-Serine [extracellular space] -> H+ [cytosol] + D-Serine [cytosol]
   Genes: k141_12_36 or k141_12_40
   MetaNetX MNXR97798

38. 1-deoxy-d-xyluose transport
   1-deoxy-D-xylulose [extracellular space] <-> 1-deoxy-D-xylulose [periplasm]
   Rhea 28446, 28447; MetaNetX MNXR97833

39. Iron (II) transport via ABC system
   ATP [cytosol] + Fe2+ [extracellular space] + H2O [cytosol] -> ADP [cytosol] + Fe2+ [cytosol] + H+ [cytosol] + Phosphate [cytosol]
   Genes: k141_36_12 or k141_42_19 or k141_42_221 or k141_42_63
   MetaNetX MNXR99504

40. Iron (III) transport via ABC system, EC 3.6.3.30
   ATP [cytosol] + Iron (Fe3+) [extracellular space] + H2O [cytosol] -> ADP [cytosol] + Iron (Fe3+) [cytosol] + H+ [cytosol] + Phosphate [cytosol]
   Genes: k141_27_30 or k141_42_19 or k141_42_63 or k141_45_100 or k141_4_53
   Rhea 12332, 12333; MetaNetX MNXR99525

41. Ferric iron uptake, plasma membrane
   Iron (Fe3+) [extracellular space] <-> Iron (Fe3+) [cytosol]
   Genes: k141_45_6
   Rhea 34971, 34972; MetaNetX MNXR99522

42. Iron  III  dicitrate transport via ABC system
   ATP [cytosol] + 2 Citrate [extracellular space] + Iron (Fe3+) [extracellular space] + H2O [cytosol] -> ADP [cytosol] + 2 Citrate [cytosol] + Iron (Fe3+) [cytosol] + H+ [cytosol] + Phosphate [cytosol]
   Genes: k141_14_82 or k141_42_19
   MetaNetX MNXR99538

43. Formate transport in via proton symport
   Formate [extracellular space] + H+ [extracellular space] -> Formate [cytosol] + H+ [cytosol]
   Genes: k141_42_51
   MetaNetX MNXR99621

44. D-fructose transport via PEP:Pyr PTS
   D-Fructose [extracellular space] + Phosphoenolpyruvate [cytosol] -> D-Fructose 1-phosphate [cytosol] + Pyruvate [cytosol]
   Genes: k141_45_49
   MetaNetX MNXR99661

45. D-fructose transport in via proton symport (periplasm)
   D-Fructose [periplasm] + H+ [periplasm] -> D-Fructose [cytosol] + H+ [cytosol]
   Genes: k141_14_140
   MetaNetX MNXR99664

46. Galactitol transport via PEP:Pyr PTS
   Galactitol [extracellular space] + Phosphoenolpyruvate [cytosol] -> Galactitol 1-phosphate [cytosol] + Pyruvate [cytosol]
   Genes: k141_45_49
   MetaNetX MNXR100018

47. D-galactose transport via ABC system, EC 3.6.3.17
   ATP [cytosol] + D-Galactose [extracellular space] + H2O [cytosol] -> ADP [cytosol] + D-Galactose [cytosol] + H+ [cytosol] + Phosphate [cytosol]
   Genes: k141_14_132 or k141_59_4
   MetaNetX MNXR100023

48. D galactose transport in via proton symport
   D-Galactose [extracellular space] + H+ [extracellular space] -> D-Galactose [cytosol] + H+ [cytosol]
   Genes: k141_14_140 or k141_5_15 or k141_62_18
   Rhea 29019, 29020; MetaNetX MNXR100026

49. D-glucosamine transport via PEP:Pyr PTS
   D-Glucosamine [extracellular space] + Phosphoenolpyruvate [cytosol] -> D-Glucosamine 6-phosphate [cytosol] + Pyruvate [cytosol]
   Genes: k141_14_139 or k141_45_49
   MetaNetX MNXR100034

50. D-glucose transport via ABC system, EC 3.6.3.17
   ATP [cytosol] + D-Glucose [extracellular space] + H2O [cytosol] -> ADP [cytosol] + D-Glucose [cytosol] + H+ [cytosol] + Phosphate [cytosol]
   Genes: k141_14_132 or (k141_17_13 and k141_45_36) or (k141_45_36 and k141_5_12) or (k141_14_64 and k141_17_13 and k141_26_119 and k141_5_14)
   MetaNetX MNXR100236

51. D-glucose transport via PEP:Pyr PTS
   D-Glucose [extracellular space] + Phosphoenolpyruvate [cytosol] -> D-Glucose 6-phosphate [cytosol] + Pyruvate [cytosol]
   Genes: k141_14_139 or k141_45_49 or (k141_14_139 and k141_45_49)
   MetaNetX MNXR100237

52. L-glutamine transport via ABC system, EC 3.6.3.21
   ATP [cytosol] + L-Glutamine [extracellular space] + H2O [cytosol] -> ADP [cytosol] + L-Glutamine [cytosol] + H+ [cytosol] + Phosphate [cytosol]
   Genes: k141_12_38 or k141_15_52 or k141_27_24 or k141_55_3 or k141_59_16 or (k141_15_51 and k141_55_3) or (k141_42_156 and k141_59_15) or (k141_55_4 and k141_59_16) or (k141_15_49 and k141_15_50 and k141_15_51 and k141_15_52) or (k141_15_52 and k141_59_14 and k141_59_15 and k141_59_16)
   Rhea 29895, 29896; MetaNetX MNXR100258

53. Glucan transport via ATP transporter
   ATP [cytosol] + Beta-1,3/1,4-glucan (Barley, n=6, Glc beta1->3,4 Glc) [extracellular space] + H2O [cytosol] -> ADP [cytosol] + Beta-1,3/1,4-glucan (Barley, n=6, Glc beta1->3,4 Glc) [cytosol] + H+ [cytosol] + Phosphate [cytosol]
   MetaNetX MNXR100279

54. Glucan transport via ATP transporter
   ATP [cytosol] + Beta-1,3/1,4-glucan (Barley, n=4, Glc beta1->3,4 Glc) [extracellular space] + H2O [cytosol] -> ADP [cytosol] + Beta-1,3/1,4-glucan (Barley, n=4, Glc beta1->3,4 Glc) [cytosol] + H+ [cytosol] + Phosphate [cytosol]
   MetaNetX MNXR100280

55. L-glutamate transport via ABC system, EC 3.6.3.21
   ATP [cytosol] + L-Glutamate [extracellular space] + H2O [cytosol] -> ADP [cytosol] + L-Glutamate [cytosol] + H+ [cytosol] + Phosphate [cytosol]
   Genes: k141_15_52 or k141_27_24 or k141_55_3 or k141_59_16 or (k141_15_52 and k141_59_16) or (k141_55_4 and k141_59_16)
   Rhea 29035, 29036; MetaNetX MNXR100299

56. Glycine betaine transport via ABC system
   ATP [cytosol] + Glycine betaine [extracellular space] + H2O [cytosol] -> ADP [cytosol] + Glycine betaine [cytosol] + H+ [cytosol] + Phosphate [cytosol]
   Genes: k141_14_94 or k141_32_14 or k141_36_55 or (k141_36_116 and k141_38_57 and k141_8_70)
   Rhea 32783, 32784; MetaNetX MNXR100314

57. Sn-Glycerol 3-phosphate transport via ABC system, EC 3.6.3.20
   ATP [cytosol] + Glycerol 3-phosphate [extracellular space] + H2O [cytosol] -> ADP [cytosol] + Glycerol 3-phosphate [cytosol] + H+ [cytosol] + Phosphate [cytosol]
   Genes: (k141_26_119 and k141_2_8) or (k141_14_132 and k141_14_64 and k141_17_13)
   Rhea 21668, 21669; MetaNetX MNXR100320

58. Glycine transport via ABC system
   ATP [cytosol] + Glycine [periplasm] + H2O [cytosol] -> ADP [cytosol] + Glycine [cytosol] + H+ [cytosol] + Phosphate [cytosol]
   Genes: (k141_15_51 and k141_59_14 and k141_59_16) or (k141_14_45 and k141_14_46 and k141_14_47 and k141_14_48)
   MetaNetX MNXR100367

59. Glutathione transport
   ATP [cytosol] + Reduced glutathione [extracellular space] + H2O [cytosol] -> ADP [cytosol] + Reduced glutathione [cytosol] + H+ [cytosol] + Phosphate [cytosol]
   Genes: k141_26_100 or (k141_15_50 and k141_15_52) or (k141_15_52 and k141_59_16) or (k141_26_100 and k141_26_61) or (k141_26_100 and k141_26_62) or (k141_26_100 and k141_26_61 and k141_26_62) or (k141_26_100 and k141_42_181 and k141_42_182)

60. H2s transport (diffusion)
   Hydrogen sulfide [cytosol] <-> Hydrogen sulfide [extracellular space]
   Genes: none (spontaneous)
   MetaNetX MNXR100494

61. Hexanesulfonate transport via ABC system
   ATP [cytosol] + H2O [cytosol] + Hexanesulfonate [extracellular space] -> ADP [cytosol] + H+ [cytosol] + Hexanesulfonate [cytosol] + Phosphate [cytosol]
   Genes: k141_45_153
   MetaNetX MNXR100620

62. L-histidine transport via ABC system, EC 3.6.3.21
   ATP [cytosol] + H2O [cytosol] + L-Histidine [extracellular space] -> ADP [cytosol] + H+ [cytosol] + L-Histidine [cytosol] + Phosphate [cytosol]
   Genes: k141_15_52 or k141_27_24 or k141_55_3 or k141_59_16
   Rhea 29891, 29892; MetaNetX MNXR100644

63. L histidine reversible transport via proton symport
   H+ [extracellular space] + L-Histidine [extracellular space] -> H+ [cytosol] + L-Histidine [cytosol]
   Genes: k141_38_39
   Rhea 37047, 37048; MetaNetX MNXR100645

64. Hydroxymethl pyrimidine phosphate ABC transport
   4-Amino-5-hydroxymethyl-2-methylpyrimidine [extracellular space] + ATP [cytosol] + H2O [cytosol] -> 4-Amino-5-hydroxymethyl-2-methylpyrimidine [cytosol] + ADP [cytosol] + H+ [cytosol] + Phosphate [cytosol]
   Genes: k141_42_95

65. Indoleacetaldehyde transport  extracellular
   Indole 3 acetaldehyde [cytosol] <-> Indole 3 acetaldehyde [extracellular space]
   MetaNetX MNXR100791

66. L-isoleucine transport via ABC system
   ATP [cytosol] + H2O [cytosol] + L-Isoleucine [extracellular space] -> ADP [cytosol] + H+ [cytosol] + L-Isoleucine [cytosol] + Phosphate [cytosol]
   Genes: k141_15_52 or k141_27_24 or k141_55_3 or k141_59_16 or (k141_14_45 and k141_14_46 and k141_14_47 and k141_14_48)
   Rhea 29819, 29820; MetaNetX MNXR100821

67. L isoleucine reversible transport via proton symport
   H+ [extracellular space] + L-Isoleucine [extracellular space] -> H+ [cytosol] + L-Isoleucine [cytosol]
   Genes: k141_14_102 or k141_20_8 or (k141_14_102 and k141_14_103)
   MetaNetX MNXR100822

68. Myo-Inositol transport (transport mechanism unknown - evidence from biolog data)
   Myo-Inositol [extracellular space] <-> Myo-Inositol [cytosol]

69. Inositol transport in via ABC transport
   ATP [cytosol] + H2O [cytosol] + Myo-Inositol [extracellular space] -> ADP [cytosol] + H+ [cytosol] + Myo-Inositol [cytosol] + Phosphate [cytosol]
   Genes: k141_17_13
   MetaNetX MNXR100846

70. Inositol transport in via proton symport
   H+ [extracellular space] + Myo-Inositol [extracellular space] -> H+ [cytosol] + Myo-Inositol [cytosol]
   Genes: k141_14_140 or k141_26_70 or k141_5_15
   MetaNetX MNXR100841

71. Lactose transport via ABC system (import)
   ATP [cytosol] + H2O [cytosol] + Lactose [extracellular space] -> ADP [cytosol] + H+ [cytosol] + Lactose [cytosol] + Phosphate [cytosol]
   Genes: (k141_2_8 and k141_42_191) or (k141_45_36 and k141_5_12)
   MetaNetX MNXR101024

72. Cysteate transport via ABC system
   L-Cysteate [extracellular space] + ATP [cytosol] + H2O [cytosol] -> L-Cysteate [cytosol] + ADP [cytosol] + H+ [cytosol] + Phosphate [cytosol]
   Genes: k141_45_153
   MetaNetX MNXR101033

73. L-leucine transport via ABC system
   ATP [cytosol] + H2O [cytosol] + L-Leucine [extracellular space] -> ADP [cytosol] + H+ [cytosol] + L-Leucine [cytosol] + Phosphate [cytosol]
   Genes: k141_15_52 or k141_27_24 or k141_55_3 or k141_59_16 or (k141_14_45 and k141_14_46 and k141_14_47 and k141_14_48)
   Rhea 29807, 29808; MetaNetX MNXR101054

74. L-leucine transport in via sodium symport
   L-Leucine [periplasm] + Sodium [periplasm] <-> L-Leucine [cytosol] + Sodium [cytosol]
   Genes: k141_20_8
   Rhea 29263, 29264; MetaNetX MNXR101056

75. L leucine reversible transport via proton symport
   H+ [extracellular space] + L-Leucine [extracellular space] -> H+ [cytosol] + L-Leucine [cytosol]
   Genes: k141_14_102 or k141_20_8 or k141_42_172 or (k141_14_102 and k141_14_103)
   MetaNetX MNXR101055

76. Lipoate transport via proton symport
   H+ [extracellular space] + Lipoate [extracellular space] -> H+ [cytosol] + Lipoate [cytosol]
   Genes: k141_13_12

77. Laminoribiose transport via ABC-transporter
   ATP [cytosol] + H2O [cytosol] + Laminaribiose [extracellular space] -> ADP [cytosol] + H+ [cytosol] + Laminaribiose [cytosol] + Phosphate [cytosol]
   Genes: k141_14_132
   MetaNetX MNXR101099

78. MALTHPabc
   ATP [cytosol] + H2O [cytosol] + Maltoheptaose [extracellular space] -> ADP [cytosol] + H+ [cytosol] + Maltoheptaose [cytosol] + Phosphate [cytosol]
   Genes: k141_17_13 and k141_45_36
   MetaNetX MNXR101352

79. Maltohexaose transport via ABC system
   ATP [cytosol] + H2O [cytosol] + Maltohexaose [extracellular space] -> ADP [cytosol] + H+ [cytosol] + Maltohexaose [cytosol] + Phosphate [cytosol]
   Genes: k141_14_132 and k141_17_13 and k141_42_186
   MetaNetX MNXR101353

80. Maltotriose transport via ABC system, EC 3.6.3
   ATP [cytosol] + H2O [cytosol] + Maltotriose [extracellular space] -> ADP [cytosol] + H+ [cytosol] + Maltotriose [cytosol] + Phosphate [cytosol]
   Genes: k141_14_132 or (k141_14_132 and k141_17_13 and k141_42_186)
   MetaNetX MNXR101358

81. Maltose transport via ABC system, EC 3.6.3.19
   ATP [cytosol] + H2O [cytosol] + Maltose [extracellular space] -> ADP [cytosol] + H+ [cytosol] + Maltose [cytosol] + Phosphate [cytosol]
   Genes: k141_14_132 or k141_17_13 or (k141_14_132 and k141_14_64) or (k141_14_132 and k141_42_186) or (k141_14_64 and k141_6_5) or (k141_17_13 and k141_45_36) or (k141_26_120 and k141_45_37) or (k141_45_36 and k141_45_37) or (k141_45_36 and k141_5_12) or (k141_14_64 and k141_17_13 and k141_26_119 and k141_5_14)
   Rhea 22132, 22133; MetaNetX MNXR101362

82. Maltose transport via PEP:Pyr PTS
   Maltose [extracellular space] + Phosphoenolpyruvate [cytosol] -> Maltose 6'-phosphate [cytosol] + Pyruvate [cytosol]
   Genes: k141_14_139 or k141_45_49
   MetaNetX MNXR101363